Arginine and proline metabolism - Cronobacter sakazakii ATCC BAA-894
KEGG pathway esa00330
Organism: Cronobacter sakazakii ATCC BAA-894 (Prokaryotes > Bacteria > Enterobacteria > Cronobacter)
Derived from the reference map by orthology, which does not show that the pathway is active here.
Class: Metabolism > Amino acid metabolism

GABA biosynthesis, prokaryotes, putrescine => GABA (module M00136, complete in this genome):
Step 1: Putrescine => gamma-L-Glutamylputrescine. ATP + L-Glutamate + Putrescine <=> ADP + Orthophosphate + gamma-L-Glutamylputrescine (R07414, EC 6.3.1.11). Catalysed by gamma-glutamylputrescine synthase: ESA_02078, ESA_04256.
Step 2: gamma-L-Glutamylputrescine => gamma-Glutamyl-gamma-aminobutyraldehyde. gamma-L-Glutamylputrescine + H2O + Oxygen <=> gamma-Glutamyl-gamma-aminobutyraldehyde + Ammonia + Hydrogen peroxide (R07415, EC 1.4.3.-). Catalysed by gamma-glutamylputrescine oxidase: ESA_02083.
Step 3: gamma-Glutamyl-gamma-aminobutyraldehyde => 4-(L-gamma-Glutamylamino)butanoate. gamma-Glutamyl-gamma-aminobutyraldehyde + NAD+ + H2O <=> 4-(L-gamma-Glutamylamino)butanoate + NADH + H+ (R07417, EC 1.2.1.99). Catalysed by 4-(gamma-glutamylamino)butanal dehydrogenase: ESA_02082. Alternatively: gamma-Glutamyl-gamma-aminobutyraldehyde + NADP+ + H2O <=> 4-(L-gamma-Glutamylamino)butanoate + NADPH + H+ (R07418, EC 1.2.1.99). Catalysed by 4-(gamma-glutamylamino)butanal dehydrogenase: ESA_02082.
Step 4: 4-(L-gamma-Glutamylamino)butanoate => 4-Aminobutanoate. 4-(L-gamma-Glutamylamino)butanoate + H2O <=> 4-Aminobutanoate + L-Glutamate (R07419, EC 3.5.1.94). Catalysed by gamma-glutamyl-gamma-aminobutyrate hydrolase: ESA_02079, ESA_01202.

Arginine succinyltransferase pathway, arginine => glutamate (module M00879, complete in this genome):
Step 1: L-Arginine => N2-Succinyl-L-arginine. Succinyl-CoA + L-Arginine <=> CoA + N2-Succinyl-L-arginine (R00832, EC 2.3.1.109). Catalysed by arginine N-succinyltransferase: ESA_02156.
Step 2: N2-Succinyl-L-arginine => N2-Succinyl-L-ornithine. N2-Succinyl-L-arginine + 2 H2O <=> N2-Succinyl-L-ornithine + CO2 + 2 Ammonia (R04189, EC 3.5.3.23). Catalysed by succinylarginine dihydrolase: ESA_02154.
Step 3: N2-Succinyl-L-ornithine => N-Succinyl-L-glutamate 5-semialdehyde. N2-Succinyl-L-ornithine + 2-Oxoglutarate <=> N-Succinyl-L-glutamate 5-semialdehyde + L-Glutamate (R04217, EC 2.6.1.81). Catalysed by succinylornithine aminotransferase: ESA_02157.
Step 4: N-Succinyl-L-glutamate 5-semialdehyde => N-Succinyl-L-glutamate. N-Succinyl-L-glutamate 5-semialdehyde + NAD+ + H2O <=> N-Succinyl-L-glutamate + NADH + H+ (R05049, EC 1.2.1.71). Catalysed by succinylglutamic semialdehyde dehydrogenase: ESA_02155.
Step 5: N-Succinyl-L-glutamate => L-Glutamate. N-Succinyl-L-glutamate + H2O <=> L-Glutamate + Succinate (R00411, EC 3.5.1.96). Catalysed by succinylglutamate desuccinylase: ESA_02153.

Polyamine biosynthesis, arginine => agmatine => putrescine => spermidine (module M00133, complete in this genome):
Step 1: L-Arginine => Agmatine. L-Arginine <=> Agmatine + CO2 (R00566, EC 4.1.1.19). Catalysed by arginine decarboxylase: ESA_00402.
Step 2: Agmatine => Putrescine. Agmatine + H2O <=> Putrescine + Urea (R01157, EC 3.5.3.11). Catalysed by agmatinase: ESA_00403.
Step 3: New starting compound: S-Adenosyl-L-methionine => S-Adenosylmethioninamine. S-Adenosyl-L-methionine + H+ <=> S-Adenosylmethioninamine + CO2 (R00178, EC 4.1.1.50). Catalysed by S-adenosylmethionine decarboxylase: ESA_03213.
Step 4: S-Adenosylmethioninamine + Putrescine => Spermidine. S-Adenosylmethioninamine + Putrescine <=> 5'-Methylthioadenosine + Spermidine (R01920, EC 2.5.1.16). Catalysed by spermidine synthase: ESA_03212.

Proline biosynthesis, glutamate => proline (module M00015, complete in this genome):
Step 1: L-Glutamate => L-Glutamyl 5-phosphate. ATP + L-Glutamate <=> ADP + L-Glutamyl 5-phosphate (R00239, EC 2.7.2.11). Catalysed by glutamate 5-kinase: ESA_03110.
Step 2: L-Glutamyl 5-phosphate => L-Glutamate 5-semialdehyde. L-Glutamate 5-semialdehyde + Orthophosphate + NADP+ <=> L-Glutamyl 5-phosphate + NADPH + H+ (R03313, EC 1.2.1.41). Catalysed by glutamate-5-semialdehyde dehydrogenase: ESA_03109.
Step 3: L-Glutamate 5-semialdehyde <=> (S)-1-Pyrroline-5-carboxylate. L-Glutamate 5-semialdehyde <=> (S)-1-Pyrroline-5-carboxylate + H2O (R03314). Non-enzymatic.
Step 4: (S)-1-Pyrroline-5-carboxylate <=> L-Proline. L-Proline + NADP+ <=> (S)-1-Pyrroline-5-carboxylate + NADPH + H+ (R01251, EC 1.5.1.2). Catalysed by pyrroline-5-carboxylate reductase: ESA_02919.

Proline degradation, proline => glutamate (module M00970, complete in this genome):
Step 1: L-Proline => (S)-1-Pyrroline-5-carboxylate. L-Proline + Quinone <=> (S)-1-Pyrroline-5-carboxylate + Hydroquinone (R01253, EC 1.5.5.2). Catalysed by RHH-type transcriptional regulator, proline utilization regulon repressor / proline dehydrogenase / delta 1-pyrroline-5-carboxylate dehydrogenase: ESA_02357.
Step 2: (S)-1-Pyrroline-5-carboxylate <=> L-Glutamate 5-semialdehyde. L-Glutamate 5-semialdehyde <=> (S)-1-Pyrroline-5-carboxylate + H2O (R03314). Non-enzymatic.
Step 3: L-Glutamate 5-semialdehyde => L-Glutamate. L-Glutamate 5-semialdehyde + NADP+ + H2O <=> L-Glutamate + NADPH + H+ (R13148, EC 1.2.1.88). Catalysed by RHH-type transcriptional regulator, proline utilization regulon repressor / proline dehydrogenase / delta 1-pyrroline-5-carboxylate dehydrogenase: ESA_02357.

Further reactions:
(S)-1-Pyrroline-5-carboxylate <=> L-Proline. L-Proline + NAD+ <=> (S)-1-Pyrroline-5-carboxylate + NADH + H+ (R01248, EC 1.5.1.2). Catalysed by pyrroline-5-carboxylate reductase: ESA_02919.
L-Ornithine => Putrescine. L-Ornithine <=> Putrescine + CO2 (R00670, EC 4.1.1.17). Catalysed by ornithine decarboxylase: ESA_00314, ESA_02646.
4-Aminobutyraldehyde => 4-Aminobutanoate. 4-Aminobutyraldehyde + NAD+ + H2O <=> 4-Aminobutanoate + NADH + H+ (R02549, EC 1.2.1.19). Catalysed by aminobutyraldehyde dehydrogenase: ESA_01928.
Putrescine => N-Acetylputrescine. Acetyl-CoA + Putrescine <=> CoA + N-Acetylputrescine (R01154, EC 2.3.1.57). Catalysed by diamine N-acetyltransferase: ESA_01749.
Putrescine => 4-Aminobutyraldehyde. Putrescine + 2-Oxoglutarate <=> 4-Aminobutyraldehyde + L-Glutamate (R01155, EC 2.6.1.82). Catalysed by putrescine aminotransferase: ESA_03492.
Spermidine => 4-Aminobutyraldehyde. Spermidine + Oxygen + H2O <=> 1,3-Diaminopropane + 4-Aminobutyraldehyde + Hydrogen peroxide (R01914, EC 1.5.99.6). Catalysed by spermidine dehydrogenase: ESA_01921.
Spermidine => 4-Aminobutyraldehyde. Spermidine + Acceptor + H2O <=> 1,3-Diaminopropane + 4-Aminobutyraldehyde + Reduced acceptor (R01915, EC 1.5.99.6). Catalysed by spermidine dehydrogenase: ESA_01921.
Creatinine => N-Methylhydantoin. Creatinine + H2O <=> N-Methylhydantoin + Ammonia (R02922, EC 3.5.4.21). Catalysed by cytosine/creatinine deaminase: ESA_03405.
L-Glutamate 5-semialdehyde => L-Glutamate. L-Glutamate 5-semialdehyde + NAD+ + H2O <=> L-Glutamate + NADH + H+ (R00245, EC 1.2.1.88). Catalysed by RHH-type transcriptional regulator, proline utilization regulon repressor / proline dehydrogenase / delta 1-pyrroline-5-carboxylate dehydrogenase: ESA_02357.
(S)-1-Pyrroline-5-carboxylate => L-Glutamate. (S)-1-Pyrroline-5-carboxylate + NAD+ + 2 H2O <=> L-Glutamate + NADH + H+ (R00707, EC 1.2.1.88). Catalysed by RHH-type transcriptional regulator, proline utilization regulon repressor / proline dehydrogenase / delta 1-pyrroline-5-carboxylate dehydrogenase: ESA_02357.
L-1-Pyrroline-3-hydroxy-5-carboxylate => Hydroxyproline. Hydroxyproline + NAD+ <=> L-1-Pyrroline-3-hydroxy-5-carboxylate + NADH + H+ (R03291, EC 1.5.1.2). Catalysed by pyrroline-5-carboxylate reductase: ESA_02919.
L-1-Pyrroline-3-hydroxy-5-carboxylate => Hydroxyproline. Hydroxyproline + NADP+ <=> L-1-Pyrroline-3-hydroxy-5-carboxylate + NADPH + H+ (R03293, EC 1.5.1.2). Catalysed by pyrroline-5-carboxylate reductase: ESA_02919.
L-4-Hydroxyglutamate semialdehyde => L-erythro-4-Hydroxyglutamate. L-erythro-4-Hydroxyglutamate + NADH + H+ <=> L-4-Hydroxyglutamate semialdehyde + NAD+ + H2O (R05051, EC 1.2.1.88). Catalysed by RHH-type transcriptional regulator, proline utilization regulon repressor / proline dehydrogenase / delta 1-pyrroline-5-carboxylate dehydrogenase: ESA_02357.
L-erythro-4-Hydroxyglutamate => (4R)-4-Hydroxy-2-oxoglutarate. L-erythro-4-Hydroxyglutamate + 2-Oxoglutarate <=> (4R)-4-Hydroxy-2-oxoglutarate + L-Glutamate (R05052, EC 2.6.1.1). Catalysed by aspartate aminotransferase: ESA_02414.
L-1-Pyrroline-3-hydroxy-5-carboxylate => L-erythro-4-Hydroxyglutamate. L-1-Pyrroline-3-hydroxy-5-carboxylate + NAD+ + 2 H2O <=> L-erythro-4-Hydroxyglutamate + NADH + H+ (R04444, EC 1.2.1.88). Catalysed by RHH-type transcriptional regulator, proline utilization regulon repressor / proline dehydrogenase / delta 1-pyrroline-5-carboxylate dehydrogenase: ESA_02357.
L-1-Pyrroline-3-hydroxy-5-carboxylate => L-erythro-4-Hydroxyglutamate. L-1-Pyrroline-3-hydroxy-5-carboxylate + NADP+ + 2 H2O <=> L-erythro-4-Hydroxyglutamate + NADPH + H+ (R04445, EC 1.2.1.88). Catalysed by RHH-type transcriptional regulator, proline utilization regulon repressor / proline dehydrogenase / delta 1-pyrroline-5-carboxylate dehydrogenase: ESA_02357.

Modules complete in this genome:
Polyamine biosynthesis, arginine => agmatine => putrescine => spermidine (M00133)
GABA biosynthesis, prokaryotes, putrescine => GABA (M00136)
Proline biosynthesis, glutamate => proline (M00015)
Arginine succinyltransferase pathway, arginine => glutamate (M00879)
Proline degradation, proline => glutamate (M00970)
